Valine, leucine, and isoleucine metabolism in an organism or community that the file does not name
Subsystem of SRR9221899.asm1 (Gibbons-Lab/2021_microbiome_course_data), a genome-scale metabolic model of an organism or community that the file does not name. It holds 22 reactions and 10 genes.
The model file names no subsystems; reactions are grouped by the subsystem or pathway that their identifiers have in BiGG, VMH, KEGG or MetaCyc, so a group may be only a fragment of its pathway.

1. 3-hydroxyisobutyryl-CoA hydrolase, EC 3.1.2.4
   (S)-3-Hydroxyisobutyryl-CoA + H2O -> 3-Hydroxy-2-methylpropanoate + Coenzyme A + H+  (cytosol)

2. 3-hydroxyisobutyrate dehydrogenase, EC 1.1.1.35
   3-Hydroxy-2-methylpropanoate + Nicotinamide adenine dinucleotide -> H+ + (S)-Methylmalonate semialdehyde + Nicotinamide adenine dinucleotide - reduced  (cytosol)
   Genes: k79_83_69

3. L 3 aminoisobutyrate transaminase
   L-Alanine + (S)-Methylmalonate semialdehyde <-> L-3-Amino-isobutanoate + Pyruvate  (cytosol)

4. Valine-pyruvate aminotransferase, EC 2.6.1.66
   3-Methyl-2-oxobutanoate + L-Alanine <-> Pyruvate + L-Valine  (cytosol)
   Genes: k79_69_50

5. 2-aceto-2-hydroxybutanoate synthase, EC 2.2.1.6
   2-Oxobutanoate + H+ + Pyruvate -> (S)-2-Aceto-2-hydroxybutanoate + CO2  (cytosol)

6. Ketol-acid reductoisomerase (2-Acetolactate), EC 1.1.1.86
   (S)-2-Aceto-2-hydroxybutanoate + H+ + Nicotinamide adenine dinucleotide phosphate - reduced <-> (R)-2,3-Dihydroxy-3-methylpentanoate + Nicotinamide adenine dinucleotide phosphate  (cytosol)

7. Dihydroxy-acid dehydratase (2,3-dihydroxy-3-methylpentanoate), EC 4.2.1.9
   (R)-2,3-Dihydroxy-3-methylpentanoate -> (S)-3-Methyl-2-oxopentanoate + H2O  (cytosol)

8. Isoleucine transaminase, EC 2.6.1.42
   2-Oxoglutarate + L-Isoleucine <-> (S)-3-Methyl-2-oxopentanoate + L-Glutamate  (cytosol)
   Genes: k79_54_54

9. Leucine transaminase, EC 2.6.1.42, 2.6.1.6, 2.6.1.67
   2-Oxoglutarate + L-Leucine <-> 4-Methyl-2-oxopentanoate + L-Glutamate  (cytosol)
   Genes: k79_54_54

10. Valine transaminase, EC 2.6.1.42, 2.6.1.6
   2-Oxoglutarate + L-Valine <-> 3-Methyl-2-oxobutanoate + L-Glutamate  (cytosol)
   Genes: k79_54_54

11. 2-isopropylmalate synthase, EC 2.3.3.13
   3-Methyl-2-oxobutanoate + Acetyl-CoA + H2O -> 3-Carboxy-3-hydroxy-4-methylpentanoate + Coenzyme A + H+  (cytosol)
   Genes: k79_69_68

12. 2-isopropylmalate hydratase, EC 4.2.1.33
   2-Isopropylmaleate + H2O <-> 3-Carboxy-3-hydroxy-4-methylpentanoate  (cytosol)
   Genes: k79_69_69

13. Acetolactate synthase, EC 2.2.1.6
   H+ + 2 Pyruvate -> (S)-2-Acetolactate + CO2  (cytosol)

14. Ketol-acid reductoisomerase (2,3-dihydroxy-3-methylbutanoate), EC 1.1.1.383, 1.1.1.86
   (R)-2,3-Dihydroxy-3-methylbutanoate + Nicotinamide adenine dinucleotide phosphate <-> (S)-2-Acetolactate + H+ + Nicotinamide adenine dinucleotide phosphate - reduced  (cytosol)

15. Acyl CoA dehydrogenase  isobutyryl CoA, EC 1.3.99.2
   2 Isobutyryl-CoA + O2 -> 2 2-Methylprop-2-enoyl-CoA + 2 H2O  (cytosol)

16. IBHH
   2 methylbutyraldehyde + Nicotinamide adenine dinucleotide - reduced <-> H+ + Isobutanol + Nicotinamide adenine dinucleotide  (cytosol)
   Genes: k79_71_55 or k79_76_32

17. 3-isopropylmalate dehydrogenase, EC 1.1.1.85
   3-Carboxy-2-hydroxy-4-methylpentanoate + Nicotinamide adenine dinucleotide -> 3-Carboxy-4-methyl-2-oxopentanoate + H+ + Nicotinamide adenine dinucleotide - reduced  (cytosol)
   Genes: k79_69_70

18. 2-Oxo-4-methyl-3-carboxypentanoate decarboxylation, EC 1.1.1.85
   3-Carboxy-4-methyl-2-oxopentanoate + H+ -> 4-Methyl-2-oxopentanoate + CO2  (cytosol)
   Genes: k79_54_54 or k79_69_70 (can also be spontaneous)

19. 3-isopropylmalate dehydratase, EC 4.2.1.33
   3-Carboxy-2-hydroxy-4-methylpentanoate <-> 2-Isopropylmaleate + H2O  (cytosol)
   Genes: k79_69_69

20. Methylmalonate semialdehyde dehydrogenase, EC 1.2.1.27
   2-Methyl-3-oxopropanoate + Coenzyme A + Nicotinamide adenine dinucleotide -> CO2 + Nicotinamide adenine dinucleotide - reduced + Propanoyl-CoA  (cytosol)

21. L-threonine deaminase, EC 4.3.1.19
   L-Threonine -> 2-Oxobutanoate + Ammonium  (cytosol)
   Genes: k79_100_15 or k79_116_41

22. Dihydroxy-acid dehydratase (2,3-dihydroxy-3-methylbutanoate), EC 4.2.1.9
   (R)-2,3-Dihydroxy-3-methylbutanoate -> 3-Methyl-2-oxobutanoate + H2O  (cytosol)

Genes: k79_83_69, k79_71_55, k79_76_32, k79_54_54, k79_69_70, k79_69_69, k79_69_68, k79_100_15, k79_116_41, k79_69_50